One subsystem of SRR9206504.asm1 (Gibbons-Lab/2021_microbiome_course_data), a genome-scale metabolic model of an organism or community that the file does not name: 6 reactions and 1 gene.
The model file names no subsystems; reactions are grouped by the subsystem or pathway that their identifiers have in BiGG, VMH, KEGG or MetaCyc, so a group may be only a fragment of its pathway.

- Acetamide [extracellular space] -> Acetamide [cytosol]. Acetamide transport, extracellular, no gene assigned.
- Biotin [cytosol] <-> Biotin [extracellular space]. Release of biotin across the basolatral membrane, no gene assigned.
- 2,3-Dihydroxybenzoate [cytosol] + H+ [cytosol] -> 2,3-dihydroxybenzoate [extracellular space]. DH23t, no gene assigned.
- Hydroxylamine [extracellular space] -> Hydroxylamine [cytosol]. HAMt, no gene assigned.
- Isobutanol [cytosol] -> Isobutanol [extracellular space]. IBTOLt, no gene assigned.
- Phosphate [cytosol] -> Phosphate [extracellular space]. Inorganic phosphate exchange, diffusion, encoded by k141_39_46.

Subsystem: Transport of unknown mechanism